One subsystem of Path2Models BMID000000142176, a genome-scale metabolic model of Gardnerella vaginalis (strain HMP9231): 17 reactions and 13 genes.
The model assigns no subsystems; reactions are grouped by the KEGG pathway of their KEGG reaction, so a group may be only a fragment of its pathway. Arrows are two-way because the pipeline did not curate directions.

1. L-Aspartate-4-semialdehyde:NADP+ oxidoreductase (phosphorylating), EC 1.2.1.11
   H(+) + 4-phosphonato-L-aspartic acid(2-) + NADPH <-> L-aspartate 4-semialdehyde + NADP(+) + phosphate  (intracellular)
   Genes: HMPREF9231_1322
   KEGG R02291

2. L-Homoserine:NAD+ oxidoreductase, EC 1.1.1.3
   H(+) + NADH(2-) + L-aspartate 4-semialdehyde <-> L-homoserine zwitterion + NAD(+)  (intracellular)
   Genes: HMPREF9231_1241
   KEGG R01773

3. L-homoserine:NADP+ oxidoreductase, EC 1.1.1.3
   H(+) + L-aspartate 4-semialdehyde + NADPH <-> L-homoserine zwitterion + NADP(+)  (intracellular)
   Genes: HMPREF9231_1241
   KEGG R01775

4. 3-Mercaptolactate:NAD+ oxidoreductase, EC 1.1.1.27
   H(+) + NADH(2-) + 3-mercaptopyruvate <-> NAD(+) + 3-Mercaptolactate  (intracellular)
   Genes: HMPREF9231_0845 or HMPREF9231_1027
   KEGG R03104

5. Methylthioadenosine methylthioribohydrolase, EC 3.2.2.16, 3.2.2.9
   adenine + 5-S-methyl-5-thio-alpha-D-ribofuranose <-> 5'-S-methyl-5'-thioadenosine + H2O  (intracellular)
   Genes: HMPREF9231_1204
   KEGG R01401

6. O3-acetyl-L-serine:hydrogen-sulfide 2-amino-2-carboxyethyltransferase, EC 2.5.1.47, 2.5.1.49, 2.5.1.65, 4.2.99.8
   acetate + L-cysteine zwitterion <-> O-acetyl-L-serine zwitterion + hydrogen sulfide  (intracellular)
   Genes: HMPREF9231_0553
   KEGG R00897

7. acetyl-CoA:L-serine O-acetyltransferase, EC 2.3.1.30
   CoA + O-acetyl-L-serine zwitterion <-> acetyl-CoA(4-) + L-serine  (intracellular)
   Genes: HMPREF9231_0552
   KEGG R00586

8. L-Serine hydro-lyase, EC 4.3.1.17
   2-aminoacrylic acid + H2O <-> L-serine  (intracellular)
   Genes: HMPREF9231_1100
   KEGG R00590

9. 5-Methyltetrahydropteroyltri-L-glutamate:L-homocysteine S-methyltransferase, EC 2.1.1.14
   homocysteine zwitterion + 5-methyltetrahydropteroyltri-L-glutamate(4-) <-> tetrahydropteroyltri-L-glutamate(4-) + L-methionine zwitterion  (intracellular)
   Genes: HMPREF9231_0819
   KEGG R04405

10. ATP:L-methionine S-adenosyltransferase, EC 2.5.1.6
   H2O + ATP + L-methionine zwitterion <-> diphosphate(3-) + S-adenosyl-L-methionine + phosphate  (intracellular)
   Genes: HMPREF9231_0802
   KEGG R00177

11. S-Adenosyl-L-methionine:DNA (cytosine-5-)-methyltransferase, EC 2.1.1.37
   H(+) + a DNA 5-methylcytosine + S-adenosyl-L-homocysteine <-> DNA-Cytosines + S-adenosyl-L-methionine  (intracellular)
   Genes: HMPREF9231_1365
   KEGG R04858

12. S-Adenosyl-L-methionine:L-homocysteine S-methyltransferase, EC 2.1.1.-, 2.1.1.10
   H(+) + S-adenosyl-L-homocysteine + L-methionine zwitterion <-> homocysteine zwitterion + S-adenosyl-L-methionine  (intracellular)
   Genes: HMPREF9231_0819
   KEGG R00650

13. S-Adenosyl-L-homocysteine hydrolase, EC 3.3.1.1
   S-adenosyl-L-homocysteine + H2O <-> homocysteine zwitterion + adenosine  (intracellular)
   Genes: HMPREF9231_1173
   KEGG R00192

14. S-(5-deoxy-D-ribos-5-yl)-L-homocysteine homocysteine-lyase [(4S)-4,5-dihydroxypentan-2,3-dione-forming], EC 4.4.1.21
   homocysteine zwitterion + (S)-4,5-dihydroxypentane-2,3-dione <-> S-(5-deoxy-D-ribos-5-yl)-L-homocysteine zwitterion  (intracellular)
   Genes: HMPREF9231_0657
   KEGG R01291

15. S-Adenosyl-L-homocysteine homocysteinylribohydrolase, EC 3.2.2.9
   adenine + S-(5-deoxy-D-ribos-5-yl)-L-homocysteine zwitterion <-> S-adenosyl-L-homocysteine + H2O  (intracellular)
   Genes: HMPREF9231_1204
   KEGG R00194

16. 5-Methyltetrahydrofolate:L-homocysteine S-methyltransferase, EC 2.1.1.13, 2.1.1.14
   L-methionine zwitterion + (6S)-5,6,7,8-tetrahydrofolate <-> homocysteine zwitterion + 5-methyltetrahydrofolate(2-)  (intracellular)
   Genes: HMPREF9231_0819
   KEGG R00946

17. Trimethylaminoacetate:L-homosysteine S-methyltransferase, EC 2.1.1.5
   homocysteine zwitterion + betaine <-> N,N-dimethylglycine zwitterion + L-methionine zwitterion  (intracellular)
   Genes: HMPREF9231_0819
   KEGG R02821

Subsystem: Cysteine and methionine metabolism